AGORA2 Escherichia coli 3006: Fluorobenzoate degradation
Organism: Escherichia coli 3006
3 reactions and 1 gene.

reaction | equation | compartment | EC | gene rule | PMID
3-fluorocyclohexadiene-cis,cis-1,2-diol-1-carboxylate:NAD+oxidoreductase (decarboxylating) | 3-Fluorocyclohexadiene-cis,cis-1,2-diol-1-carboxylate + NAD+ -> 3-Fluorocatechol + CO2 + NADH | cytosol | - | WP_000347657.1 | -
4-fluorocyclohexadiene-cis,cis-1,2-diol-1-carboxylate:NAD+oxidoreductase (decarboxylating) | 4-Fluorocyclohexadiene-cis,cis-1,2-diol-1-carboxylate + NAD+ <-> 4-Fluorocatechol + CO2 + NADH | cytosol | - | WP_000347657.1 | -
5-Fluorocyclohexadiene-cis,cis-1,2-diol-1-carboxylate:NAD+oxidoreductase (decarboxylating) | 5-Fluorocyclohexadiene-cis,cis-1,2-diol-1-carboxylate + NAD+ <-> 4-Fluorocatechol + CO2 + NADH | cytosol | - | WP_000347657.1 | -